AGORA2 Pseudomonas stutzeri RCH2: Cholesterol metabolism
Organism: Pseudomonas stutzeri RCH2
3 reactions and 3 genes.
Reactions are grouped by the subsystem they have in other AGORA2 strains.

- Dimethylallyl diphosphate + Isopentenyl diphosphate -> Geranyl diphosphate + Diphosphate in the cytoplasm. Dimethylallyltranstransferase (EC 2.5.1.1), encoded by unknown genes and (PSEST_RS01980 or PSEST_RS03135). Rhea 22411; KEGG R01658; MetaNetX MNXR97512.
- Geranyl diphosphate + Isopentenyl diphosphate -> Farnesyl diphosphate + Diphosphate in the cytoplasm. Geranyltranstransferase (EC 2.5.1.10), encoded by (PSEST_RS03135 or PSEST_RS01980) and unknown genes. Rhea 19364; KEGG R02003; MetaNetX MNXR99634.
- Farnesyl diphosphate + Isopentenyl diphosphate -> Diphosphate + trans,trans,cis-Geranylgeranyl diphosphate in the cytoplasm. Farnesyltranstransferase (Trans, Trans, Cis-Geranylgeranyl Diphosphate-Generating) (EC 2.5.1.-), encoded by PSEST_RS13810. MetaNetX MNXR99666.

Genes: PSEST_RS01980, PSEST_RS03135, PSEST_RS13810